Terpenoid backbone biosynthesis in an organism or community that the file does not name
Subsystem of TBepi3207_SEED_model (celawson87/reverseEcology), a genome-scale metabolic model of an organism or community that the file does not name. It holds 9 reactions and 5 genes.
The model file names no subsystems; reactions are grouped by the subsystem or pathway that their identifiers have in BiGG, VMH, KEGG or MetaCyc, so a group may be only a fragment of its pathway.

- 2-phospho-4--cytidine5-diphospho-2-C-methyl-D-erythritol ⇌ 2-C-methyl-D-erythritol2-4-cyclodiphosphate + CMP in the cytosol_0. 2-Phospho-4-(cytidine 5'-diphospho)-2-C-methyl-D-erythritol (EC 4.6.1.12), encoded by TBepi3207_CDS_453.
- H+ + 1-Hydroxy-2-methyl-2-butenyl 4-diphosphate + NADPH → Isopentenyldiphosphate + NADP + H2O in the cytosol_0. isopentenyl-diphosphate:NAD(P)+ oxidoreductase (EC 1.17.1.2), encoded by TBepi3207_CDS_397 or TBepi3207_CDS_1163.
- Isopentenyldiphosphate + Farnesyldiphosphate → Geranylgeranyl diphosphate + PPi in the cytosol_0. trans,trans-Farnesyl-diphosphate:isopentenyl-diphosphate (EC 2.5.1.29), encoded by TBepi3207_CDS_580.
- 7 Isopentenyldiphosphate + trans,trans,cis-Geranylgeranyl diphosphate → Bactoprenyl diphosphate + 7 PPi in the cytosol_0. di-trans,poly-cis-Decaprenyl-diphosphate:isopentenyl-diphosphate (EC 2.5.1.31), encoded by TBepi3207_CDS_530.
- Isopentenyldiphosphate + Geranyldiphosphate → PPi + Farnesyldiphosphate in the cytosol_0. Geranyl-diphosphate:isopentenyl-diphosphate geranyltrans-transferase (EC 2.5.1.1), encoded by TBepi3207_CDS_580 and TBepi3207_CDS_580 and unknown gene and TBepi3207_CDS_580.
- Isopentenyldiphosphate + DMAPP → PPi + Geranyldiphosphate in the cytosol_0. Dimethylallyl-diphosphate:isopentenyl-diphosphate (EC 2.5.1.1), encoded by TBepi3207_CDS_580 and TBepi3207_CDS_580 and unknown gene and TBepi3207_CDS_580.
- H+ + 1-Hydroxy-2-methyl-2-butenyl 4-diphosphate + NADPH → NADP + H2O + DMAPP in the cytosol_0. dimethyallyl diphosphate:NADP+ oxidoreductase (EC 1.17.1.2), encoded by TBepi3207_CDS_397 or TBepi3207_CDS_1163.
- H+ + NADH + 1-Hydroxy-2-methyl-2-butenyl 4-diphosphate → Isopentenyldiphosphate + H2O + NAD in the cytosol_0. 1-hydroxy-2-methyl-2-(E)-butenyl 4-diphosphate reductase (ipdp) (EC 1.17.1.2), encoded by TBepi3207_CDS_397 or TBepi3207_CDS_1163.
- H+ + NADH + 1-Hydroxy-2-methyl-2-butenyl 4-diphosphate → H2O + NAD + DMAPP in the cytosol_0. 1-hydroxy-2-methyl-2-(E)-butenyl 4-diphosphate reductase (dmpp) (EC 1.17.1.2), encoded by TBepi3207_CDS_397 or TBepi3207_CDS_1163.